D-Glutamine and D-glutamate metabolism in Helicobacter pylori 26695
Subsystem of Helicobacter_pylori_26695_SEED_model (yw595/SEED), a genome-scale metabolic model of Helicobacter pylori 26695. It holds 3 reactions and 3 genes.
The model file names no subsystems; reactions are grouped by the subsystem or pathway that their identifiers have in BiGG, VMH, KEGG or MetaCyc, so a group may be only a fragment of its pathway.

1. UDP-N-acetylmuramate:L-alanine ligase (ADP-forming) (rxn02286_2), EC 6.3.2.8
   ATP + L-Alanine + UDP-MurNAc => ADP + Phosphate + H+ + UDP-N-acetylmuramoyl-L-alanine  (cytosol)
   Genes: peg.615

2. UDP-N-acetylmuramoyl-L-alanine:D-glutamate ligase(ADP-forming) (rxn02008_2), EC 6.3.2.9
   ATP + D-Glutamate + UDP-N-acetylmuramoyl-L-alanine => ADP + Phosphate + H+ + UDP-N-acetylmuramoyl-L-alanyl-D-glutamate  (cytosol)
   Genes: peg.489

3. L-Glutamate racemase (rxn00193_2), EC 5.1.1.3
   L-Glutamate <=> D-Glutamate  (cytosol)
   Genes: peg.542